28152.31 (emmamglass/ProbioticsAndWomensHealth): Fructose and mannose metabolism
Organism: Yersinia kristensenii
17 reactions and 32 genes.
The model file names no subsystems; reactions are grouped by the subsystem or pathway that their identifiers have in BiGG, VMH, KEGG or MetaCyc, so a group may be only a fragment of its pathway.
Identifiers like sde:Sde_0612 are KEGG genes, often of other species, which seem to stand in for this genome's matching genes.

reaction | equation | compartment | EC | gene rule | PMID
rxn08113_c: D-Allose-6-Phosphate Aldose-Ketose-Isomerase | D-Allose 6-phosphate ⇌ Allulose 6-phosphate | cytosol | 5.3.1.- | sde:Sde_0612 or pcay:FRD00_24375 | -
rxn06578_c: Protein-N(pai)-phosphohistidine:sugar N(pai)-phosphotransferase | L-Sorbose + Protein N-pros-phosphohistidine ⇌ L-Sorbose 1P + Protein histidine | cytosol | 2.7.1.69 | yfr:AW19_11 or yfr:AW19_12 or yfr:AW19_13 or yfr:AW19_14 | -
rxn02313_c: rxn02313 | L-Sorbose 1P + NADPH + H+ ⇌ NADP + D-mannitol-1-phosphate | cytosol | 1.1.1.- | yfr:AW19_10 | -
rxn06983_c: Protein-N(pai)-phosphohistidine:sugar N(pai)-phosphotransferase | Sorbitol + Protein N-pros-phosphohistidine ⇌ D-mannitol-1-phosphate + Protein histidine | cytosol | 2.7.1.69 | yfr:AW19_287 or yfr:AW19_286 or yfr:AW19_288 | -
rxn15656_c: D-sorbitol-6-phosphate:NAD 2-oxidoreductase | NAD + D-mannitol-1-phosphate ⇌ NADH + H+ + D-fructose-6-phosphate | cytosol | 1.1.1.140 | yfr:AW19_285 or yfr:AW19_15 | -
rxn15354_c: D-Mannitol-1-Phosphate:Nad+ 5-Oxidoreductase | NAD + D-mannitol-1-phosphate ⇌ NADH + H+ + 6-O-phosphonato-beta-D-fructofuranose | cytosol | 1.1.1.140 | yfr:AW19_3322 | -
rxn32684_c: D-mannose-6-phosphate aldose-ketose-isomerase | D-mannose-6-phosphate ⇌ 6-O-phosphonato-beta-D-fructofuranose | cytosol | 5.3.1.8 | yfr:AW19_1221 | -
rxn32658_c: ATP:D-fructose 6-phosphotransferase | ATP + D-Fructose ⇌ ADP + H+ + 6-O-phosphonato-beta-D-fructofuranose | cytosol | 2.7.1.1, 2.7.1.4 | micg:GJV80_01630 or yfr:AW19_2147 | -
rxn06348_c: Protein-N(pai)-phosphohistidine:sugar N(pai)-phosphotransferase | D-Fructose + Protein N-pros-phosphohistidine ⇌ D-fructose-1-phosphate + Protein histidine | cytosol | 2.7.1.69 | yfr:AW19_1772 or dca:Desca_2700 or chj:NCTC10426_01393 | -
rxn38459_c: D-Fructose 1-phosphate D-glyceraldehyde-3-phosphate-lyase | D-fructose-1-phosphate ⇌ D-Glyceraldehyde + Glycerone-phosphate | cytosol | 4.1.2.13 | dov:DSCO28_33870 or yfr:AW19_2394 | -
rxn31851_c: L-Fuculose-1-Phosphate Lactaldehyde-Lyase | L-Fuculose1-phosphate ⇌ L-Lactaldehyde + Glycerone-phosphate | cytosol | 4.1.2.17 | cbol:CGC65_27245 | -
rxn30019_c: Fructose-1-Phosphate Kinase | ATP + D-fructose-1-phosphate ⇌ ADP + H+ + D-fructose-1,6-bisphosphate | cytosol | 2.7.1.56 | yen:YE1448 | -
rxn06224_c: Protein-N(pai)-phosphohistidine:sugar N(pai)-phosphotransferase | D-Mannitol + Protein N-pros-phosphohistidine ⇌ 1-O-phosphonato-D-mannitol + Protein histidine | cytosol | 2.7.1.69 | dat:HRM2_08670 or yfr:AW19_3321 | -
rxn15351_c: Protein-N(pai)-phosphohistidine:sugar N(pai)-phosphotransferase | beta-D-Mannose + Protein N-pros-phosphohistidine ⇌ D-mannose-6-phosphate + Protein histidine | cytosol | 2.7.1.69 | yfr:AW19_1500 or yfr:AW19_1502 or yen:YE1776 or lzh:D1B17_12095 | -
rxn33633_c: Mannose-1-Phosphate Guanylyltransferase | D-Mannose1-phosphate + GTP → GDP-mannose + PPi | cytosol | 2.7.7.13 | ful:C4N20_04100 | -
rxn32387_c: alpha-D-Glucose aldose-ketose-isomerase | ALPHA-D-GLUCOSE ⇌ D-Fructose | cytosol | 5.3.1.5 | yfr:AW19_3346 | -
rxn00629_c: D-Mannitol:NAD+ 2-oxidoreductase | NAD + D-Mannitol ⇌ NADH + H+ + D-Fructose | cytosol | 1.1.1.11, 1.1.1.124, 1.1.1.138 | psts:E05_23030 | -

Genes: sde:Sde_0612, pcay:FRD00_24375, yfr:AW19_11, yfr:AW19_12, yfr:AW19_13, yfr:AW19_14, ful:C4N20_04100, yfr:AW19_287, yfr:AW19_286, yfr:AW19_288, yfr:AW19_1772, dca:Desca_2700, chj:NCTC10426_01393, yfr:AW19_3346, cbol:CGC65_27245, dat:HRM2_08670, yfr:AW19_3321, yfr:AW19_1500, yfr:AW19_1502, yen:YE1776, lzh:D1B17_12095, yfr:AW19_1221, dov:DSCO28_33870, yfr:AW19_2394, yen:YE1448, yfr:AW19_285, yfr:AW19_15, micg:GJV80_01630, yfr:AW19_2147, yfr:AW19_10, psts:E05_23030, yfr:AW19_3322